Glycolysis / Gluconeogenesis in Lacticaseibacillus rhamnosus
Subsystem of Lactobacillus rhamnosus K32 (Tjmoutinho/Lactobacillus), a genome-scale metabolic model of Lacticaseibacillus rhamnosus. It holds 23 reactions and 32 genes.
The model file names no subsystems; reactions are grouped by the subsystem or pathway that their identifiers have in BiGG, VMH, KEGG or MetaCyc, so a group may be only a fragment of its pathway.

- ATP + Oxaloacetate -> ADP + CO2 + Phosphoenolpyruvate in the cytosol. ATP:oxaloacetate carboxy-lyase (transphosphorylating;phosphoenolpyruvate-forming) (EC 4.1.1.49), encoded by 1300223_._3_._peg_._1678.
- Oxaloacetate + ITP <-> CO2 + Phosphoenolpyruvate + IDP in the cytosol. ITP:oxaloacetate carboxy-lyase (adding ITP; phosphoenolpyruvate-forming) (EC 4.1.1.32), encoded by 1300223_._3_._peg_._358.
- ATP + Pyruvate <-> ADP + Phosphoenolpyruvate + H+ in the cytosol. ATP:pyruvate 2-O-phosphotransferase (EC 2.7.1.40), encoded by 1300223_._3_._peg_._516.
- 2-Phospho-D-glycerate <-> H2O + Phosphoenolpyruvate in the cytosol. 2-phospho-D-glycerate hydro-lyase (phosphoenolpyruvate-forming) (EC 4.2.1.11), encoded by 1300223_._3_._peg_._1396.
- H2O + Salicin-6P -> beta-D-Glucose 6-phosphate + Saligenin in the cytosol. Salicin 6-phosphate glucohydrolase (EC 3.2.1.86), encoded by (1300223_._3_._peg_._2196 or 1300223_._3_._peg_._2825) or (1300223_._3_._peg_._2196 or 1300223_._3_._peg_._2825).
- beta-D-Glucose 6-phosphate <-> D-fructose-6-phosphate in the cytosol. beta-D-Glucose 6-phosphate ketol-isomerase (EC 5.3.1.9), encoded by 1300223_._3_._peg_._1236.
- ATP + beta-D-Glucose <-> ADP + H+ + beta-D-Glucose 6-phosphate in the cytosol. ATP:beta-D-glucose 6-phosphotransferase (EC 2.7.1.1, 2.7.1.2), encoded by 1300223_._3_._peg_._389.
- D-glucose-6-phosphate <-> beta-D-Glucose 6-phosphate in the cytosol. alpha-D-Glucose 6-phosphate ketol-isomerase (EC 5.1.3.15, 5.3.1.9), encoded by 1300223_._3_._peg_._1236.
- NAD + Phosphate + Glyceraldehyde3-phosphate <-> NADH + H+ + 1,3-Bisphospho-D-glycerate in the cytosol. D-Glyceraldehyde-3-phosphate:NAD+ oxidoreductase(phosphorylating) (EC 1.2.1.12, 1.2.1.59), encoded by 1300223_._3_._peg_._1399.
- ATP + 3-Phosphoglycerate <-> ADP + 1,3-Bisphospho-D-glycerate in the cytosol. ATP:3-phospho-D-glycerate 1-phosphotransferase (EC 2.7.2.3), encoded by 1300223_._3_._peg_._1398.
- H+ + 1,3-Bisphospho-D-glycerate <-> DPG in the cytosol. 3-phospho-D-glycerate 1,2-phosphomutase (EC 5.4.2.1, 5.4.2.4), encoded by 1300223_._3_._peg_._1708.
- Oxaloacetate + GTP -> CO2 + GDP + Phosphoenolpyruvate in the cytosol. GTP:oxaloacetate carboxy-lyase (adding GTP;phosphoenolpyruvate-forming) (EC 4.1.1.32), encoded by 1300223_._3_._peg_._358.
- NAD + L-Lactate <-> NADH + Pyruvate + H+ in the cytosol. (S)-Lactate:NAD+ oxidoreductase (EC 1.1.1.27), encoded by (1300223_._3_._peg_._2588 or 1300223_._3_._peg_._712 or 1300223_._3_._peg_._729 or 1300223_._3_._peg_._94) or (1300223_._3_._peg_._2588 or 1300223_._3_._peg_._712 or 1300223_._3_._peg_._729 or 1300223_._3_._peg_._94).
- Pyruvate + TPP + H+ -> CO2 + 2-Hydroxyethyl-ThPP in the cytosol. pyruvate:thiamin diphosphate acetaldehydetransferase (decarboxylating) (EC 1.2.4.1, 2.2.1.6, 4.1.1.1), encoded by 1300223_._3_._peg_._2033 or (1300223_._3_._peg_._90 and 1300223_._3_._peg_._91).
- Lipoamide + 2-Hydroxyethyl-ThPP <-> TPP + S-Acetyldihydrolipoamide in the cytosol. 2-(alpha-Hydroxyethyl)thiamine diphosphate:lipoamide (EC 1.2.4.1), encoded by 1300223_._3_._peg_._90 and 1300223_._3_._peg_._91.
- Acetyl-CoA + Dihydrolipoamide <-> CoA + S-Acetyldihydrolipoamide in the cytosol. acetyl-CoA:enzyme N6-(dihydrolipoyl)lysine S-acetyltransferase (EC 2.3.1.12), encoded by 1300223_._3_._peg_._92.
- Glyceraldehyde3-phosphate <-> Glycerone-phosphate in the cytosol. D-glyceraldehyde-3-phosphate aldose-ketose-isomerase (EC 5.3.1.1), encoded by (1300223_._3_._peg_._1896 or 1300223_._3_._peg_._1897 or 1300223_._3_._peg_._1898) or 1300223_._3_._peg_._1397.
- 2 H+ + 2 Glucose-1-phosphate <-> D-Glucose + alpha-D-glucose-1,6-biphosphate in the cytosol. D-Glucose-1-phosphate:D-glucose-1-phosphate 6-phosphotransferase (EC 2.7.1.41), encoded by 1300223_._3_._peg_._1828 or 1300223_._3_._peg_._974.
- D-Glucose <-> beta-D-Glucose in the cytosol. D-glucose 1-epimerase (EC 5.1.3.3), encoded by 1300223_._3_._peg_._1645 or 1300223_._3_._peg_._2546.
- H2O + Arbutin-6P -> Quinol + beta-D-Glucose 6-phosphate in the cytosol. Arbutin 6-phosphate glucohydrolase (EC 3.2.1.86), encoded by (1300223_._3_._peg_._2196 or 1300223_._3_._peg_._2825) or (1300223_._3_._peg_._2196 or 1300223_._3_._peg_._2825).
- 2-Phospho-D-glycerate <-> 3-Phosphoglycerate in the cytosol. 2-Phospho-D-glycerate 2,3-phosphomutase (EC 5.4.2.1, 5.4.2.11, 5.4.2.12), encoded by 1300223_._3_._peg_._2301 or 1300223_._3_._peg_._2422.
- NAD + Ethanol <-> NADH + H+ + Acetaldehyde in the cytosol. Ethanol:NAD+ oxidoreductase (EC 1.1.1.1, 1.1.1.71), encoded by (1300223_._3_._peg_._1511 or 1300223_._3_._peg_._993) or (1300223_._3_._peg_._1511 or 1300223_._3_._peg_._993).
- Glucose-1-phosphate <-> D-glucose-6-phosphate in the cytosol. alpha-D-Glucose 1-phosphate 1,6-phosphomutase (EC 5.4.2.2, 5.4.2.5), encoded by 1300223_._3_._peg_._1382.